Pathway: Biosynthesis of secondary metabolites - Kaistella sp. 97-N-M2 (part 1 of 2)
KEGG pathway kaq01110
Organism: Kaistella sp. 97-N-M2 (Prokaryotes > Bacteria > Bacteroidota > Kaistella)
Genes are placed on KEGG's reference pathway by orthology. The organism may not use every step.
Only part of this genome's gene assignments is listed here.
Class: Pathway map

Histidine biosynthesis, PRPP => histidine (module M00026, complete in this genome)
1. 5-Phospho-alpha-D-ribose 1-diphosphate <=> 1-(5-Phospho-D-ribosyl)-ATP. 1-(5-Phospho-D-ribosyl)-ATP + Diphosphate <=> ATP + 5-Phospho-alpha-D-ribose 1-diphosphate (R01071, EC 2.4.2.17). Catalysed by ATP phosphoribosyltransferase: hisG (L0B70_10375).
2. 1-(5-Phospho-D-ribosyl)-ATP <=> Phosphoribosyl-AMP. 1-(5-Phospho-D-ribosyl)-ATP + H2O <=> Phosphoribosyl-AMP + Diphosphate (R04035, EC 3.6.1.31). Catalysed by phosphoribosyl-AMP cyclohydrolase / phosphoribosyl-ATP pyrophosphohydrolase: hisIE (L0B70_10410).
3. Phosphoribosyl-AMP <=> 5-(5-Phospho-D-ribosylaminoformimino)-1-(5-phosphoribosyl)-imidazole-4-carboxamide. Phosphoribosyl-AMP + H2O <=> 5-(5-Phospho-D-ribosylaminoformimino)-1-(5-phosphoribosyl)-imidazole-4-carboxamide (R04037, EC 3.5.4.19). Catalysed by phosphoribosyl-AMP cyclohydrolase / phosphoribosyl-ATP pyrophosphohydrolase: hisIE.
4. 5-(5-Phospho-D-ribosylaminoformimino)-1-(5-phosphoribosyl)-imidazole-4-carboxamide <=> N-(5'-Phospho-D-1'-ribulosylformimino)-5-amino-1-(5''-phospho-D-ribosyl)-4-imidazolecarboxamide (R04640, EC 5.3.1.16). Catalysed by phosphoribosylformimino-5-aminoimidazole carboxamide ribotide isomerase: hisA (L0B70_10400).
5. N-(5'-Phospho-D-1'-ribulosylformimino)-5-amino-1-(5''-phospho-D-ribosyl)-4-imidazolecarboxamide <=> D-erythro-1-(Imidazol-4-yl)glycerol 3-phosphate. N-(5'-Phospho-D-1'-ribulosylformimino)-5-amino-1-(5''-phospho-D-ribosyl)-4-imidazolecarboxamide + L-Glutamine <=> D-erythro-1-(Imidazol-4-yl)glycerol 3-phosphate + 1-(5'-Phosphoribosyl)-5-amino-4-imidazolecarboxamide + L-Glutamate (R04558, EC 4.3.2.10). Catalysed by imidazole glycerol-phosphate synthase subunit HisF: hisF (L0B70_10405); imidazole glycerol-phosphate synthase subunit HisH: hisH (L0B70_10395).
6. D-erythro-1-(Imidazol-4-yl)glycerol 3-phosphate <=> 3-(Imidazol-4-yl)-2-oxopropyl phosphate. D-erythro-1-(Imidazol-4-yl)glycerol 3-phosphate <=> 3-(Imidazol-4-yl)-2-oxopropyl phosphate + H2O (R03457, EC 4.2.1.19). Catalysed by imidazoleglycerol-phosphate dehydratase / histidinol-phosphatase: hisB (L0B70_10390).
7. 3-(Imidazol-4-yl)-2-oxopropyl phosphate <=> L-Histidinol phosphate. L-Histidinol phosphate + 2-Oxoglutarate <=> 3-(Imidazol-4-yl)-2-oxopropyl phosphate + L-Glutamate (R03243, EC 2.6.1.9). Catalysed by histidinol-phosphate aminotransferase: hisC (L0B70_10385).
8. L-Histidinol phosphate <=> L-Histidinol. L-Histidinol phosphate + H2O <=> L-Histidinol + Orthophosphate (R03013, EC 3.1.3.15). Catalysed by imidazoleglycerol-phosphate dehydratase / histidinol-phosphatase: hisB.
9. L-Histidinol <=> L-Histidinal. L-Histidinol + NAD+ <=> L-Histidinal + NADH + H+ (R03012, EC 1.1.1.23). Catalysed by histidinol dehydrogenase: hisD (L0B70_10380).
10. L-Histidinal <=> L-Histidine. L-Histidinal + H2O + NAD+ <=> L-Histidine + NADH + H+ (R01163, EC 1.1.1.23). Catalysed by histidinol dehydrogenase: hisD.

Tryptophan biosynthesis, chorismate => tryptophan (module M00023, complete in this genome)
1. Chorismate <=> Anthranilate. Reaction R00985 or R00986.
2. Anthranilate <=> N-(5-Phospho-D-ribosyl)anthranilate. N-(5-Phospho-D-ribosyl)anthranilate + Diphosphate <=> Anthranilate + 5-Phospho-alpha-D-ribose 1-diphosphate (R01073, EC 2.4.2.18). Catalysed by anthranilate phosphoribosyltransferase: trpD (L0B70_00635).
3. N-(5-Phospho-D-ribosyl)anthranilate <=> 1-(2-Carboxyphenylamino)-1-deoxy-D-ribulose 5-phosphate. Reaction R03509.
4. 1-(2-Carboxyphenylamino)-1-deoxy-D-ribulose 5-phosphate <=> Indoleglycerol phosphate. 1-(2-Carboxyphenylamino)-1-deoxy-D-ribulose 5-phosphate <=> Indoleglycerol phosphate + CO2 + H2O (R03508, EC 4.1.1.48). Catalysed by indole-3-glycerol phosphate synthase: trpC (L0B70_00630).
5. Indoleglycerol phosphate <=> L-Tryptophan. L-Serine + Indoleglycerol phosphate <=> L-Tryptophan + D-Glyceraldehyde 3-phosphate + H2O (R02722, EC 4.2.1.20). Catalysed by tryptophan synthase alpha chain: trpA (L0B70_00615); tryptophan synthase beta chain: trpB (L0B70_00620).

C10-C20 isoprenoid biosynthesis, bacteria (module M00364, complete in this genome)
1. Dimethylallyl diphosphate + Isopentenyl diphosphate <=> Geranyl diphosphate. Dimethylallyl diphosphate + Isopentenyl diphosphate <=> Diphosphate + Geranyl diphosphate (R01658, EC 2.5.1.1). Catalysed by geranylgeranyl diphosphate synthase, type II: L0B70_09935.
2. Geranyl diphosphate + Isopentenyl diphosphate <=> trans,trans-Farnesyl diphosphate. Geranyl diphosphate + Isopentenyl diphosphate <=> Diphosphate + trans,trans-Farnesyl diphosphate (R02003, EC 2.5.1.10). Catalysed by geranylgeranyl diphosphate synthase, type II: L0B70_09935.
3. trans,trans-Farnesyl diphosphate + Isopentenyl diphosphate <=> Geranylgeranyl diphosphate. trans,trans-Farnesyl diphosphate + Isopentenyl diphosphate <=> Diphosphate + Geranylgeranyl diphosphate (R02061, EC 2.5.1.29). Catalysed by geranylgeranyl diphosphate synthase, type II: L0B70_09935.

dTDP-L-Rha biosynthesis, Glc-1P => dTDP-L-Rha (module M00793, complete in this genome)
1. D-Glucose 1-phosphate <=> dTDP-glucose. Reaction R02328.
2. dTDP-glucose <=> dTDP-4-oxo-6-deoxy-D-glucose. dTDP-glucose <=> dTDP-4-oxo-6-deoxy-D-glucose + H2O (R06513, EC 4.2.1.46). Catalysed by dTDP-glucose 4,6-dehydratase: rfbB (L0B70_08065).
3. dTDP-4-oxo-6-deoxy-D-glucose <=> dTDP-4-dehydro-beta-L-rhamnose (R06514, EC 5.1.3.13). Catalysed by dTDP-4-dehydrorhamnose 3,5-epimerase: rfbC (L0B70_08035), rfbC (L0B70_08060).
4. dTDP-4-dehydro-beta-L-rhamnose <=> dTDP-L-rhamnose. dTDP-L-rhamnose + NADP+ <=> dTDP-4-dehydro-beta-L-rhamnose + NADPH + H+ (R02777, EC 1.1.1.133). Catalysed by dTDP-4-dehydrorhamnose reductase: rfbD (L0B70_06825).

Cysteine biosynthesis, serine => cysteine (module M00021, complete in this genome)
1. L-Serine <=> O-Acetyl-L-serine. L-Serine + Acetyl-CoA <=> O-Acetyl-L-serine + CoA (R00586, EC 2.3.1.30). Catalysed by serine O-acetyltransferase: L0B70_04560.
2. O-Acetyl-L-serine + Hydrogen sulfide <=> L-Cysteine. O-Acetyl-L-serine + Hydrogen sulfide <=> L-Cysteine + Acetate (R00897, EC 2.5.1.47). Catalysed by cysteine synthase: cysK (L0B70_02775).

Heme biosynthesis, plants and bacteria, glutamate => heme (module M00121, partly present)
1. L-Glutamate <=> L-Glutamyl-tRNA(Glu). tRNA(Glu) + L-Glutamate + ATP <=> L-Glutamyl-tRNA(Glu) + Diphosphate + AMP (R05578, EC 6.1.1.17). Catalysed by glutamyl-tRNA synthetase: gltX (L0B70_02995).
2. L-Glutamyl-tRNA(Glu) <=> (S)-4-Amino-5-oxopentanoate. L-Glutamyl-tRNA(Glu) + NADPH + H+ <=> (S)-4-Amino-5-oxopentanoate + tRNA(Glu) + NADP+ (R04109, EC 1.2.1.70). Catalysed by glutamyl-tRNA reductase: hemA (L0B70_05885).
3. (S)-4-Amino-5-oxopentanoate <=> 5-Aminolevulinate. 5-Aminolevulinate <=> (S)-4-Amino-5-oxopentanoate (R02272, EC 5.4.3.8). Catalysed by glutamate-1-semialdehyde 2,1-aminomutase: hemL (L0B70_02720).
4. 5-Aminolevulinate <=> Porphobilinogen. 2 5-Aminolevulinate <=> Porphobilinogen + 2 H2O (R00036, EC 4.2.1.24). Catalysed by porphobilinogen synthase: hemB (L0B70_08355).
5. Porphobilinogen <=> Hydroxymethylbilane. 4 Porphobilinogen + H2O <=> Hydroxymethylbilane + 4 Ammonia (R00084, EC 2.5.1.61). Catalysed by hydroxymethylbilane synthase: hemC (L0B70_05890).
6. Hydroxymethylbilane <=> Uroporphyrinogen III. Reaction R03165.
7. Uroporphyrinogen III <=> Coproporphyrinogen III. Uroporphyrinogen III <=> Coproporphyrinogen III + 4 CO2 (R03197, EC 4.1.1.37). Catalysed by uroporphyrinogen decarboxylase: hemE (L0B70_05900).
8. Coproporphyrinogen III <=> Protoporphyrinogen IX. Coproporphyrinogen III + 2 S-Adenosyl-L-methionine <=> Protoporphyrinogen IX + 2 CO2 + 2 L-Methionine + 2 5'-Deoxyadenosine (R06895, EC 1.3.98.3). Catalysed by oxygen-independent coproporphyrinogen III oxidase: hemN (L0B70_09740).
9. Protoporphyrinogen IX => Protoporphyrin. Reaction R03222 or R09489 or R12605.
10. Protoporphyrin <=> Heme. Protoporphyrin + Fe2+ <=> Heme + 2 H+ (R00310, EC 4.98.1.1). Catalysed by protoporphyrin/coproporphyrin ferrochelatase: hemH (L0B70_07555).

Lysine biosynthesis, DAP aminotransferase pathway, aspartate => lysine (module M00527, partly present)
1. L-Aspartate <=> 4-Phospho-L-aspartate. ATP + L-Aspartate <=> ADP + 4-Phospho-L-aspartate (R00480, EC 2.7.2.4). Catalysed by aspartate kinase: L0B70_08210.
2. 4-Phospho-L-aspartate <=> L-Aspartate 4-semialdehyde. Reaction R02291.
3. L-Aspartate 4-semialdehyde <=> (2S,4S)-4-Hydroxy-2,3,4,5-tetrahydrodipicolinate. L-Aspartate 4-semialdehyde + Pyruvate <=> (2S,4S)-4-Hydroxy-2,3,4,5-tetrahydrodipicolinate + H2O (R10147, EC 4.3.3.7). Catalysed by 4-hydroxy-tetrahydrodipicolinate synthase: dapA (L0B70_08795).
4. (2S,4S)-4-Hydroxy-2,3,4,5-tetrahydrodipicolinate <=> 2,3,4,5-Tetrahydrodipicolinate. 2,3,4,5-Tetrahydrodipicolinate + NAD+ + H2O <=> (2S,4S)-4-Hydroxy-2,3,4,5-tetrahydrodipicolinate + NADH + H+ (R04198, EC 1.17.1.8). Catalysed by 4-hydroxy-tetrahydrodipicolinate reductase: dapB (L0B70_10025). Alternatively: 2,3,4,5-Tetrahydrodipicolinate + NADP+ + H2O <=> (2S,4S)-4-Hydroxy-2,3,4,5-tetrahydrodipicolinate + NADPH + H+ (R04199, EC 1.17.1.8). Catalysed by 4-hydroxy-tetrahydrodipicolinate reductase: dapB.
5. 2,3,4,5-Tetrahydrodipicolinate <=> LL-2,6-Diaminoheptanedioate. Reaction R07613.
6. LL-2,6-Diaminoheptanedioate <=> meso-2,6-Diaminoheptanedioate (R02735, EC 5.1.1.7). Catalysed by diaminopimelate epimerase: dapF (L0B70_09720).
7. meso-2,6-Diaminoheptanedioate <=> L-Lysine. meso-2,6-Diaminoheptanedioate <=> L-Lysine + CO2 (R00451, EC 4.1.1.20). Catalysed by diaminopimelate decarboxylase: lysA (L0B70_06250).

Menaquinone biosynthesis, chorismate (+ polyprenyl-PP) => menaquinol (module M00116, partly present)
1. Chorismate <=> Isochorismate. Reaction R01717.
2. Isochorismate <=> 2-Succinyl-5-enolpyruvyl-6-hydroxy-3-cyclohexene-1-carboxylate. Isochorismate + 2-Oxoglutarate <=> 2-Succinyl-5-enolpyruvyl-6-hydroxy-3-cyclohexene-1-carboxylate + CO2 (R08165, EC 2.2.1.9). Catalysed by 2-succinyl-5-enolpyruvyl-6-hydroxy-3-cyclohexene-1-carboxylate synthase: menD (L0B70_05095).
3. 2-Succinyl-5-enolpyruvyl-6-hydroxy-3-cyclohexene-1-carboxylate <=> (1R,6R)-6-Hydroxy-2-succinylcyclohexa-2,4-diene-1-carboxylate. Reaction R08166.
4. (1R,6R)-6-Hydroxy-2-succinylcyclohexa-2,4-diene-1-carboxylate <=> 2-Succinylbenzoate. 2-Succinylbenzoate + H2O <=> (1R,6R)-6-Hydroxy-2-succinylcyclohexa-2,4-diene-1-carboxylate (R04031, EC 4.2.1.113). Catalysed by o-succinylbenzoate synthase: menC (L0B70_08195).
5. 2-Succinylbenzoate <=> 2-Succinylbenzoyl-CoA. ATP + 2-Succinylbenzoate + CoA <=> AMP + Diphosphate + 2-Succinylbenzoyl-CoA (R04030, EC 6.2.1.26). Catalysed by o-succinylbenzoate---CoA ligase: L0B70_07020.
6. 2-Succinylbenzoyl-CoA <=> 1,4-Dihydroxy-2-naphthoyl-CoA. Reaction R07263.
7. 1,4-Dihydroxy-2-naphthoyl-CoA <=> 1,4-Dihydroxy-2-naphthoate. Reaction R07262.
8. 1,4-Dihydroxy-2-naphthoate + all-trans-Polyprenyl diphosphate <=> Demethylmenaquinol. all-trans-Polyprenyl diphosphate + 1,4-Dihydroxy-2-naphthoate <=> Demethylmenaquinol + Diphosphate + CO2 (R10757, EC 2.5.1.74). Catalysed by 1,4-dihydroxy-2-naphthoate polyprenyltransferase: menA (L0B70_00075).
9. Demethylmenaquinol <=> Menaquinol. Demethylmenaquinol + S-Adenosyl-L-methionine <=> Menaquinol + S-Adenosyl-L-homocysteine (R09736, EC 2.1.1.163). Catalysed by demethylmenaquinone methyltransferase / 2-methoxy-6-polyprenyl-1,4-benzoquinol methylase: ubiE (L0B70_09245).

Glyoxylate cycle (module M00012, partly present)
1. Acetyl-CoA + Oxaloacetate <=> Citrate. Citrate + CoA <=> Acetyl-CoA + H2O + Oxaloacetate (R00351, EC 2.3.3.1). Catalysed by citrate synthase: L0B70_03605.
2. Citrate <=> cis-Aconitate. Citrate <=> cis-Aconitate + H2O (R01325, EC 4.2.1.3). Catalysed by aconitate hydratase: L0B70_06625.
3. cis-Aconitate <=> Isocitrate. Isocitrate <=> cis-Aconitate + H2O (R01900, EC 4.2.1.3). Catalysed by aconitate hydratase: L0B70_06625.
4. Isocitrate <=> Glyoxylate. Reaction R00479.
5. Acetyl-CoA + Glyoxylate => (S)-Malate. Reaction R00472 or R00473 then R10612.
6. (S)-Malate <=> Oxaloacetate. (S)-Malate + NAD+ <=> Oxaloacetate + NADH + H+ (R00342, EC 1.1.1.37). Catalysed by malate dehydrogenase: L0B70_02765.

Further reactions
- 3-Oxo-OPC8-CoA <=> OPC6-CoA. OPC6-CoA + Acetyl-CoA <=> CoA + 3-Oxo-OPC8-CoA (R07891, EC 2.3.1.16). Catalysed by acetyl-CoA acyltransferase: L0B70_11380.
- 3-Oxo-OPC6-CoA <=> OPC4-CoA. OPC4-CoA + Acetyl-CoA <=> CoA + 3-Oxo-OPC6-CoA (R07895, EC 2.3.1.16). Catalysed by acetyl-CoA acyltransferase: L0B70_11380.
- 3-Oxo-OPC4-CoA <=> (+)-7-Isojasmonic acid CoA. (+)-7-Isojasmonic acid CoA + Acetyl-CoA <=> CoA + 3-Oxo-OPC4-CoA (R07899, EC 2.3.1.16). Catalysed by acetyl-CoA acyltransferase: L0B70_11380.
- 15-cis-Phytoene <=> all-trans-Phytofluene. 15-cis-Phytoene + Acceptor <=> all-trans-Phytofluene + Reduced acceptor (R09692, EC 1.3.99.28, 1.3.99.29, 1.3.99.31). Catalysed by phytoene desaturase: crtI (L0B70_00710).
- all-trans-Phytofluene <=> all-trans-zeta-Carotene. all-trans-Phytofluene + Acceptor <=> all-trans-zeta-Carotene + Reduced acceptor (R04787, EC 1.3.99.28, 1.3.99.29, 1.3.99.31). Catalysed by phytoene desaturase: crtI.
- all-trans-zeta-Carotene <=> all-trans-Neurosporene. all-trans-zeta-Carotene + Reduced acceptor + Oxygen <=> all-trans-Neurosporene + 2 H2O + Acceptor (R04798, EC 1.3.99.26, 1.3.99.28, 1.3.99.31). Catalysed by phytoene desaturase: crtI.
- all-trans-Neurosporene <=> Lycopene. all-trans-Neurosporene + Reduced acceptor + Oxygen <=> Lycopene + Acceptor + 2 H2O (R04800, EC 1.3.99.26, 1.3.99.31). Catalysed by phytoene desaturase: crtI.
- Acetyl-CoA <=> Acetoacetyl-CoA. 2 Acetyl-CoA <=> CoA + Acetoacetyl-CoA (R00238, EC 2.3.1.16, 2.3.1.9). Catalysed by acetyl-CoA C-acetyltransferase: L0B70_11500; acetyl-CoA acyltransferase: L0B70_11380.
- (R)-Mevalonate <=> (R)-5-Phosphomevalonate. ATP + (R)-Mevalonate <=> ADP + (R)-5-Phosphomevalonate (R02245, EC 2.7.1.36). Catalysed by mevalonate kinase: L0B70_11510.
- Isopentenyl diphosphate <=> Dimethylallyl diphosphate (R01123, EC 5.3.3.2). Catalysed by isopentenyl-diphosphate Delta-isomerase: idi (L0B70_09305).
- Glycine <=> Ammonia. Glycine + Tetrahydrofolate + NAD+ <=> 5,10-Methylenetetrahydrofolate + Ammonia + CO2 + NADH + H+ (R01221, EC 1.4.1.27). Catalysed by glycine cleavage system P protein (glycine dehydrogenase): gcvP (L0B70_11590); dihydrolipoyl dehydrogenase: lpdA (L0B70_01085), lpdA (L0B70_11840); glycine cleavage system T protein (aminomethyltransferase): gcvT (L0B70_09300); glycine cleavage system H protein: gcvH (L0B70_02650).
- GTP <=> 2,5-Diamino-6-(5-phospho-D-ribosylamino)pyrimidin-4(3H)-one. GTP + 4 H2O <=> Formate + 2,5-Diamino-6-(5-phospho-D-ribosylamino)pyrimidin-4(3H)-one + 2 Orthophosphate (R00425, EC 3.5.4.25). Catalysed by GTP cyclohydrolase II: ribA (L0B70_06895); 3,4-dihydroxy 2-butanone 4-phosphate synthase / GTP cyclohydrolase II: ribB (L0B70_07625).
- 2,5-Diamino-6-(5-phospho-D-ribosylamino)pyrimidin-4(3H)-one <=> 5-Amino-6-(5'-phosphoribosylamino)uracil. 2,5-Diamino-6-(5-phospho-D-ribosylamino)pyrimidin-4(3H)-one + H2O <=> 5-Amino-6-(5'-phosphoribosylamino)uracil + Ammonia (R03459, EC 3.5.4.26). Catalysed by diaminohydroxyphosphoribosylaminopyrimidine deaminase / 5-amino-6-(5-phosphoribosylamino)uracil reductase: ribD (L0B70_01550).
- 5-Amino-6-(5'-phosphoribosylamino)uracil <=> 5-Amino-6-(5'-phospho-D-ribitylamino)uracil. 5-Amino-6-(5'-phospho-D-ribitylamino)uracil + NADP+ <=> 5-Amino-6-(5'-phosphoribosylamino)uracil + NADPH + H+ (R03458, EC 1.1.1.193). Catalysed by diaminohydroxyphosphoribosylaminopyrimidine deaminase / 5-amino-6-(5-phosphoribosylamino)uracil reductase: ribD.
- D-Ribulose 5-phosphate <=> L-3,4-Dihydroxybutan-2-one 4-phosphate. D-Ribulose 5-phosphate <=> L-3,4-Dihydroxybutan-2-one 4-phosphate + Formate (R07281, EC 4.1.99.12). Catalysed by 3,4-dihydroxy 2-butanone 4-phosphate synthase / GTP cyclohydrolase II: ribB.
- 5-Amino-6-(1-D-ribitylamino)uracil + L-3,4-Dihydroxybutan-2-one 4-phosphate <=> 6,7-Dimethyl-8-(D-ribityl)lumazine. 5-Amino-6-(1-D-ribitylamino)uracil + L-3,4-Dihydroxybutan-2-one 4-phosphate <=> 6,7-Dimethyl-8-(D-ribityl)lumazine + 2 H2O + Orthophosphate (R04457, EC 2.5.1.78). Catalysed by 6,7-dimethyl-8-ribityllumazine synthase: ribH (L0B70_04870).
- Riboflavin <=> FMN. ATP + Riboflavin <=> ADP + FMN (R00549, EC 2.7.1.26). Catalysed by riboflavin kinase / FMN adenylyltransferase: L0B70_12600.
- FMN <=> FAD. ATP + FMN <=> Diphosphate + FAD (R00161, EC 2.7.7.2). Catalysed by riboflavin kinase / FMN adenylyltransferase: L0B70_12600.
- 2-Methoxy-6-all-trans-polyprenyl-1,4-benzoquinol <=> 5-Methoxy-2-methyl-3-(all-trans-polyprenyl)benzene-1,4-diol. S-Adenosyl-L-methionine + 2-Methoxy-6-all-trans-polyprenyl-1,4-benzoquinol <=> S-Adenosyl-L-homocysteine + 5-Methoxy-2-methyl-3-(all-trans-polyprenyl)benzene-1,4-diol (R09737, EC 2.1.1.201). Catalysed by demethylmenaquinone methyltransferase / 2-methoxy-6-polyprenyl-1,4-benzoquinol methylase: ubiE.
- D-Fructose 6-phosphate <=> D-Mannose 6-phosphate. D-Mannose 6-phosphate <=> D-Fructose 6-phosphate (R00772, EC 5.3.1.8). Catalysed by mannose-6-phosphate isomerase: L0B70_03000.
- D-Mannose 6-phosphate <=> D-Mannose 1-phosphate (R01818, EC 5.4.2.8). Catalysed by phosphomannomutase: glmM (L0B70_05475).
- Anthraniloyl-CoA <=> 2-Methylquinolin-4-ol. Anthraniloyl-CoA + 2 Malonyl-CoA <=> 2-Methylquinolin-4-ol + 3 CO2 + 3 CoA (R12049, EC 2.3.1.-). Catalysed by acyl carrier protein: L0B70_07160.
- Indoleglycerol phosphate <=> Indole. Indoleglycerol phosphate <=> Indole + D-Glyceraldehyde 3-phosphate (R02340, EC 4.2.1.20). Catalysed by tryptophan synthase alpha chain: trpA; tryptophan synthase beta chain: trpB.
- L-Methionine <=> S-Adenosyl-L-methionine. Orthophosphate + Diphosphate + S-Adenosyl-L-methionine <=> ATP + L-Methionine + H2O (R00177, EC 2.5.1.6). Catalysed by S-adenosylmethionine synthetase: metK (L0B70_06670).
- 2-Dehydro-3-deoxy-D-arabino-heptonate 7-phosphate <=> 3-Dehydroquinate. 2-Dehydro-3-deoxy-D-arabino-heptonate 7-phosphate <=> 3-Dehydroquinate + Orthophosphate (R03083, EC 4.2.3.4). Catalysed by 3-dehydroquinate synthase: aroB (L0B70_10210).
